PC (cumbof/muODE): fatty acid salvage
Organism: an organism or community that the file does not name
33 reactions and 2 genes.

reaction | equation | compartment | EC | gene rule | PMID
rxn00873_c0: Butanoate:CoA ligase (AMP-forming) | ATP + CoA + Butyrate → H+ + AMP + PPi + Butyryl-CoA | cytosol | 6.2.1.2, 6.2.1.3 | CP102288_1_2608 or CP102288_1_2674 | -
rxn00947_c0: Palmitate:CoA ligase (AMP-forming) | ATP + CoA + Palmitate → H+ + AMP + PPi + Palmitoyl-CoA | cytosol | 6.2.1.2, 6.2.1.3 | CP102288_1_2608 or CP102288_1_2674 | -
rxn05247_c0: FACOAL140(ISO) | ATP + CoA + fa1 → AMP + PPi + fa1coa | cytosol | 6.2.1.2, 6.2.1.3 | CP102288_1_2608 or CP102288_1_2674 | -
rxn05248_c0: FACOAL150(anteiso) | ATP + CoA + fa4 → AMP + PPi + fa4coa | cytosol | 6.2.1.2, 6.2.1.3 | CP102288_1_2608 or CP102288_1_2674 | -
rxn05249_c0: FACOAL150(ISO) | ATP + CoA + fa3 → AMP + PPi + fa3coa | cytosol | 6.2.1.2, 6.2.1.3 | CP102288_1_2608 or CP102288_1_2674 | -
rxn05250_c0: FACOAL160(ISO) | ATP + CoA + fa6 → AMP + PPi + fa6coa | cytosol | 6.2.1.2, 6.2.1.3 | CP102288_1_2608 or CP102288_1_2674 | -
rxn05251_c0: FACOAL170(anteiso) | ATP + CoA + fa12 → AMP + PPi + fa12coa | cytosol | 6.2.1.2, 6.2.1.3 | CP102288_1_2608 or CP102288_1_2674 | -
rxn05252_c0: FACOAL170(ISO) | ATP + CoA + fa11 → AMP + PPi + fa11coa | cytosol | 6.2.1.2, 6.2.1.3 | CP102288_1_2608 or CP102288_1_2674 | -
rxn05736_c0: acyl-coenzyme A ligase | ATP + CoA + Myristic acid → H+ + AMP + PPi + Myristoyl-CoA | cytosol | 6.2.1.2, 6.2.1.3 | CP102288_1_2608 or CP102288_1_2674 | -
rxn08448_c0: fatty-acid-CoA ligase (decanoate transport via vectoral Co-A coupling) | ATP [cytosol] + CoA [cytosol] + H+ [extracellular space] + Decanoate [extracellular space] → 2 H+ [cytosol] + AMP [cytosol] + PPi [cytosol] + Decanoyl-CoA [cytosol] | several | 6.2.1.2, 6.2.1.3 | CP102288_1_2608 or CP102288_1_2674 | -
rxn08449_c0: fatty-acid-CoA ligase (dodecanoate transport via vectoral Co-A coupling) | ATP [cytosol] + CoA [cytosol] + H+ [extracellular space] + ddca [extracellular space] → 2 H+ [cytosol] + AMP [cytosol] + PPi [cytosol] + Lauroyl-CoA [cytosol] | several | 6.2.1.2, 6.2.1.3 | CP102288_1_2608 or CP102288_1_2674 | -
rxn08450_c0: fatty-acid-CoA ligase (tetradecanoate transport via vectoral Co-A coupling) | ATP [cytosol] + CoA [cytosol] + H+ [extracellular space] + Myristic acid [extracellular space] → 2 H+ [cytosol] + AMP [cytosol] + PPi [cytosol] + Myristoyl-CoA [cytosol] | several | 6.2.1.2, 6.2.1.3 | CP102288_1_2608 or CP102288_1_2674 | -
rxn08451_c0: fatty-acid-CoA ligase (tetradecenoate transport via vectoral Co-A coupling) | ATP [cytosol] + CoA [cytosol] + H+ [extracellular space] + tetradecenoate [extracellular space] → H+ [cytosol] + AMP [cytosol] + PPi [cytosol] + Tetradecenoyl-CoA [cytosol] | several | 6.2.1.2, 6.2.1.3 | CP102288_1_2608 or CP102288_1_2674 | -
rxn08452_c0: fatty-acid-CoA ligase (hexadecanoate transport via vectoral Co-A coupling) | ATP [cytosol] + CoA [cytosol] + H+ [extracellular space] + Palmitate [extracellular space] → 2 H+ [cytosol] + AMP [cytosol] + PPi [cytosol] + Palmitoyl-CoA [cytosol] | several | 6.2.1.2, 6.2.1.3 | CP102288_1_2608 or CP102288_1_2674 | -
rxn08453_c0: fatty-acid-CoA ligase (hexadecenoate transport via vectoral Co-A coupling) | ATP [cytosol] + CoA [cytosol] + H+ [extracellular space] + hexadecenoate [extracellular space] → H+ [cytosol] + AMP [cytosol] + PPi [cytosol] + Hexadecenoyl-CoA [cytosol] | several | 6.2.1.2, 6.2.1.3 | CP102288_1_2608 or CP102288_1_2674 | -
rxn08454_c0: fatty-acid-CoA ligase (octadecanoate transport via vectoral Co-A coupling) | ATP [cytosol] + CoA [cytosol] + H+ [extracellular space] + ocdca [extracellular space] → 2 H+ [cytosol] + AMP [cytosol] + PPi [cytosol] + strcoa [cytosol] | several | 6.2.1.2, 6.2.1.3 | CP102288_1_2608 or CP102288_1_2674 | -
rxn08455_c0: fatty-acid-CoA ligase (octadecenoate transport via vectoral Co-A coupling) | ATP [cytosol] + CoA [cytosol] + H+ [extracellular space] + octadecenoate [extracellular space] → H+ [cytosol] + AMP [cytosol] + PPi [cytosol] + Octadecenoyl-CoA [cytosol] | several | 6.2.1.2, 6.2.1.3 | CP102288_1_2608 or CP102288_1_2674 | -
rxn08456_c0: fatty-acid-CoA ligase (hexanoate transport via vectoral Co-A coupling) | ATP [cytosol] + CoA [cytosol] + H+ [extracellular space] + Hexanoate [extracellular space] → 2 H+ [cytosol] + AMP [cytosol] + PPi [cytosol] + Hexanoyl-CoA [cytosol] | several | 6.2.1.2, 6.2.1.3 | CP102288_1_2608 or CP102288_1_2674 | -
rxn08457_c0: fatty-acid-CoA ligase (octanoate transport via vectoral Co-A coupling) | ATP [cytosol] + CoA [cytosol] + H+ [extracellular space] + octanoate [extracellular space] → 2 H+ [cytosol] + AMP [cytosol] + PPi [cytosol] + Octanoyl-CoA [cytosol] | several | 6.2.1.2, 6.2.1.3 | CP102288_1_2608 or CP102288_1_2674 | -
rxn09444_c0: octanoyl-CoA ligase | ATP + CoA + octanoate → H+ + AMP + PPi + Octanoyl-CoA | cytosol | 6.2.1.2, 6.2.1.3 | CP102288_1_2608 or CP102288_1_2674 | -
rxn09447_c0: fatty-acid--CoA ligase (octadecynoate) | ATP + CoA + octadecynoate → AMP + PPi + Octadecynoyl-CoA | cytosol | 6.2.1.2, 6.2.1.3 | CP102288_1_2608 or CP102288_1_2674 | -
rxn09449_c0: acyl-coenzyme A ligase | ATP + CoA + ocdca → H+ + AMP + PPi + strcoa | cytosol | 6.2.1.2, 6.2.1.3 | CP102288_1_2608 or CP102288_1_2674 | -
rxn09452_c0: acyl-coenzyme A ligase | ATP + CoA + ddca → H+ + AMP + PPi + Lauroyl-CoA | cytosol | 6.2.1.2, 6.2.1.3 | CP102288_1_2608 or CP102288_1_2674 | -
rxn09453_c0: fatty-acid--CoA ligase (decanoate), peroxisomal | ATP + CoA + Decanoate → H+ + AMP + PPi + Decanoyl-CoA | cytosol | 6.2.1.2, 6.2.1.3 | CP102288_1_2608 or CP102288_1_2674 | -
rxn10019_c0: fatty-acid--CoA ligase (Iso-C16:1) | ATP + CoA + Fatty acid (Iso-C16:1) ⇌ H+ + AMP + PPi + Iso-C16:1 CoA | cytosol | 6.2.1.2, 6.2.1.3 | CP102288_1_2608 or CP102288_1_2674 | -
rxn10020_c0: fatty-acid--CoA ligase (anteiso-C17:1) | ATP + CoA + Fatty acid (Anteiso-C17:1) ⇌ H+ + AMP + PPi + Anteiso-C17:1 CoA | cytosol | 6.2.1.2, 6.2.1.3 | CP102288_1_2608 or CP102288_1_2674 | -
rxn10021_c0: fatty-acid--CoA ligase (Iso-C17:1) | ATP + CoA + Fatty acid (Iso-C17:1) ⇌ H+ + AMP + PPi + Iso-C17:1 CoA | cytosol | 6.2.1.2, 6.2.1.3 | CP102288_1_2608 or CP102288_1_2674 | -
rxn10404_c0: fatty-acid--CoA ligase (Iso-C14:0) | ATP + CoA + fa1 → AMP + PPi + Iso-C14:0 CoA | cytosol | 6.2.1.2, 6.2.1.3 | CP102288_1_2608 or CP102288_1_2674 | -
rxn10405_c0: fatty-acid--CoA ligase (anteiso-C15:0) | ATP + CoA + fa4 → AMP + PPi + Anteiso-C15:0 CoA | cytosol | 6.2.1.2, 6.2.1.3 | CP102288_1_2608 or CP102288_1_2674 | -
rxn10406_c0: fatty-acid--CoA ligase (Iso-C15:0) | ATP + CoA + fa3 → AMP + PPi + Iso-C15:0 CoA | cytosol | 6.2.1.2, 6.2.1.3 | CP102288_1_2608 or CP102288_1_2674 | -
rxn10407_c0: fatty-acid--CoA ligase (Iso-C16:0) | ATP + CoA + fa6 → AMP + PPi + Iso-C16:0 CoA | cytosol | 6.2.1.2, 6.2.1.3 | CP102288_1_2608 or CP102288_1_2674 | -
rxn10409_c0: fatty-acid--CoA ligase (Iso-C17:0) | ATP + CoA + fa11 → AMP + PPi + Iso-C17:0 CoA | cytosol | 6.2.1.2, 6.2.1.3 | CP102288_1_2608 or CP102288_1_2674 | -
rxn12282_c0: acyl coa transferase (c18:1(c9)) | ATP + CoA + Oleate → H+ + AMP + PPi + cis-octadec-9-enoyl-coa | cytosol | 6.2.1.2, 6.2.1.3 | CP102288_1_2608 or CP102288_1_2674 | -

Genes: CP102288_1_2608, CP102288_1_2674